Drug metabolism - other enzymes in an organism or community that the file does not name
Subsystem of Aphanizomenon_flos-aquae_NIES-81_net_KBase_model (jackmeersman/ComputationalBiologyResearch), a genome-scale metabolic model of an organism or community that the file does not name. It holds 3 reactions and 4 genes.
The model file names no subsystems; reactions are grouped by the subsystem or pathway that their identifiers have in BiGG, VMH, KEGG or MetaCyc, so a group may be only a fragment of its pathway.

- H2O + 5-Fluorodihydrouracil <=> H+ + 2-Fluoro-3-ureidopropionic acid in the cytosol_0. 5,6-dihydro-5-fluorouracil amidohydrolase (EC 3.5.2.2), encoded by kb|g.215706.CDS.482 or kb|g.215706.CDS.5757.
- PRPP + 5-FU <=> PPi + 5-Fluorouridine monophosphate in the cytosol_0. 5 fluorouridine monophosphate diphosphate phospho alpha D ribosyl transferase (EC 2.4.2.10), encoded by kb|g.215706.CDS.24.
- H2O + H+ + 5'-Deoxy-5-fluorocytidine <=> NH3 + Doxifluridine in the cytosol_0. 5'-deoxy-5-fluorocytidine aminohydrolase (EC 3.5.4.5), encoded by kb|g.215706.CDS.1810.